AC (cumbof/muODE): methylaspartate cycle
Organism: an organism or community that the file does not name
20 reactions and 4 genes.

1. L-Glutamate:NAD+ oxidoreductase (deaminating) (rxn00182_c0), EC 1.4.1.3
   H2O + NAD + L-Glutamate <=> H+ + NH3 + NADH + 2-Oxoglutarate  (cytosol)
   Genes: CP102254_1_3215
   KEGG R00243; MetaNetX MNXR100085

2. (S)-malate:NAD+ oxidoreductase (rxn00248_c0), EC 1.1.1.37
   NAD + L-Malate <=> H+ + NADH + Oxaloacetate  (cytosol)
   KEGG R00342; MetaNetX MNXR101439

3. citrate hydroxymutase (rxn00973_c0), EC 4.2.1.3
   Citrate <=> Isocitrate  (cytosol)
   Genes: CP102254_1_2019
   KEGG R01324; MetaNetX MNXR95384

4. Isocitrate:NADP+ oxidoreductase (decarboxylating) (rxn00198_c0), EC 1.1.1.42
   NADP + Isocitrate => CO2 + NADPH + 2-Oxoglutarate  (cytosol)
   Genes: CP102254_1_2626
   KEGG R00267; MetaNetX MNXR100781

5. Isocitrate:NADP+ oxidoreductase (decarboxylating) (rxn01387_c0), EC 1.1.1.42
   NADP + Isocitrate <=> H+ + NADPH + Oxalosuccinate  (cytosol)
   Genes: CP102254_1_2626
   KEGG R01899; MetaNetX MNXR105340

6. oxalosuccinate carboxy-lyase (2-oxoglutarate-forming) (rxn00199_c0), EC 1.1.1.42
   H+ + Oxalosuccinate => CO2 + 2-Oxoglutarate  (cytosol)
   Genes: CP102254_1_2626
   KEGG R00268; MetaNetX MNXR105305

7. Isocitrate:NADP+ oxidoreductase (rxn15278_c0), EC 1.1.1.42
   NADP + D-threo-Isocitric acid <=> H+ + NADPH + Oxalosuccinate  (cytosol)
   Genes: CP102254_1_2626

8. Isocitrate:NADP+ oxidoreductase (rxn15279_c0), EC 1.1.1.42
   NADP + D-erythro-Isocitric acid <=> H+ + NADPH + Oxalosuccinate  (cytosol)
   Genes: CP102254_1_2626

9. isocitrate hydro-lyase (cis-aconitate-forming) (rxn01388_c0), EC 4.2.1.3
   Isocitrate <=> H2O + cis-Aconitate  (cytosol)
   Genes: CP102254_1_2019
   KEGG R01900; MetaNetX MNXR95387

10. citrate hydro-lyase (cis-aconitate-forming) (rxn00974_c0), EC 4.2.1.3
   Citrate <=> H2O + cis-Aconitate  (cytosol)
   Genes: CP102254_1_2019
   KEGG R01325; MetaNetX MNXR95386

11. isocitrate hydro-lyase (cis-aconitate-forming) (rxn15280_c0), EC 4.2.1.3
   D-threo-Isocitric acid <=> H2O + cis-Aconitate  (cytosol)
   Genes: CP102254_1_2019

12. isocitrate hydro-lyase (cis-aconitate-forming) (rxn15281_c0), EC 4.2.1.3
   D-erythro-Isocitric acid <=> H2O + cis-Aconitate  (cytosol)
   Genes: CP102254_1_2019

13. Itaconate:CoA ligase (ADP-forming) (rxn01731_c0), EC 6.2.1.5
   H+ + ATP + CoA + Itaconate <=> Phosphate + ADP + Itaconyl-CoA  (cytosol)
   KEGG R02404; MetaNetX MNXR100884

14. 3-(3,5-Diiodo-4-hydroxyphenyl)lactate:NAD+ oxidoreductase (rxn02459_c0), EC 1.1.1.37
   NAD + 3-(3,5-Diiodo-4-hydroxyphenyl)lactate <=> H+ + NADH + 3,5-Diiodo-4-hydroxyphenylpyruvate  (cytosol)
   KEGG R03431; MetaNetX MNXR108165

15. citrate hydroxymutase (rxn15171_c0), EC 4.2.1.3
   Citrate <=> D-threo-Isocitric acid  (cytosol)
   Genes: CP102254_1_2019

16. Isocitrate:NADP+ oxidoreductase (decarboxylating) (rxn15022_c0), EC 1.1.1.42
   NADP + D-threo-Isocitric acid => CO2 + NADPH + 2-Oxoglutarate  (cytosol)
   Genes: CP102254_1_2626

17. citrate hydroxymutase (rxn15172_c0), EC 4.2.1.3
   Citrate <=> D-erythro-Isocitric acid  (cytosol)
   Genes: CP102254_1_2019

18. Isocitrate:NADP+ oxidoreductase (decarboxylating) (rxn15023_c0), EC 1.1.1.42
   NADP + D-erythro-Isocitric acid => CO2 + NADPH + 2-Oxoglutarate  (cytosol)
   Genes: CP102254_1_2626

19. Succinate:CoA ligase (ADP-forming) (rxn00285_c0), EC 6.2.1.5
   ATP + CoA + Succinate <=> Phosphate + ADP + Succinyl-CoA  (cytosol)
   KEGG R00405; MetaNetX MNXR104635

20. succinyl-CoA:mesaconate CoA-transferase (rxn22497_c0), EC 2.8.3.26
   H+ + Succinyl-CoA + Mesaconate => Succinate + Mesaconyl-CoA  (cytosol)
   Genes: CP102254_1_3286